A KEGG organism pathway
Organism: Hydrogenovibrio thermophilus (Prokaryotes > Bacteria > other Gammaproteobacteria > Hydrogenovibrio) (part 2 of 2)
Genes are placed on KEGG's reference pathway by orthology. The organism may not use every step.

Further reactions
- trans,trans-Farnesyl diphosphate <=> di-trans,poly-cis-Undecaprenyl diphosphate. trans,trans-Farnesyl diphosphate + 8 Isopentenyl diphosphate <=> di-trans,poly-cis-Undecaprenyl diphosphate + 8 Diphosphate (R06447, EC 2.5.1.31). Catalysed by undecaprenyl diphosphate synthase: EPV75_07060.
- trans,trans-Farnesyl diphosphate <=> all-trans-Octaprenyl diphosphate. trans,trans-Farnesyl diphosphate + 5 Isopentenyl diphosphate <=> all-trans-Octaprenyl diphosphate + 5 Diphosphate (R09248, EC 2.5.1.90). Catalysed by octaprenyl-diphosphate synthase: EPV75_02195.
- S-Farnesyl protein <=> Protein C-terminal S-farnesyl-L-cysteine. S-Farnesyl protein + H2O <=> Protein C-terminal S-farnesyl-L-cysteine + Peptide (R09845, EC 3.4.24.84). Catalysed by STE24 endopeptidase: EPV75_03825.
- Acyl-carrier protein + Malonyl-CoA <=> Malonyl-[acyl-carrier protein]. Malonyl-CoA + Acyl-carrier protein <=> CoA + Malonyl-[acyl-carrier protein] (R01626, EC 2.3.1.39). Catalysed by [acyl-carrier-protein] S-malonyltransferase: fabD (EPV75_03990).
- Acetyl-CoA <=> Malonyl-CoA. ATP + Acetyl-CoA + HCO3- <=> ADP + Orthophosphate + Malonyl-CoA (R00742, EC 6.4.1.2). Catalysed by acetyl-CoA carboxylase, biotin carboxylase subunit: accC (EPV75_02820); acetyl-CoA carboxylase carboxyl transferase subunit alpha: accA (EPV75_06975); acetyl-CoA carboxylase carboxyl transferase subunit beta: EPV75_04580; acetyl-CoA carboxylase biotin carboxyl carrier protein: EPV75_02825.
- Acetate <=> Acetyl-CoA. ATP + Acetate + CoA <=> AMP + Diphosphate + Acetyl-CoA (R00235, EC 6.2.1.1). Catalysed by acetyl-CoA synthetase: acs (EPV75_06140).
- Malonyl-CoA <=> Dodecanoyl-[acyl-carrier protein]. Malonyl-CoA + Acetyl-CoA <=> Dodecanoyl-[acyl-carrier protein] (R11671). Catalysed by 3-oxoacyl-[acyl-carrier protein] reductase: fabG (EPV75_00105), fabG (EPV75_03995), EPV75_05315, fabG (EPV75_09745); enoyl-[acyl-carrier protein] reductase I: EPV75_06510; [acyl-carrier-protein] S-malonyltransferase: fabD.
- L-Aspartate <=> Oxaloacetate. L-Aspartate + 2-Oxoglutarate <=> Oxaloacetate + L-Glutamate (R00355, EC 2.6.1.1). Catalysed by aspartate aminotransferase: EPV75_09410.
- Pyruvate <=> Phosphoenolpyruvate. ATP + Pyruvate + H2O <=> AMP + Phosphoenolpyruvate + Orthophosphate (R00199, EC 2.7.9.2). Catalysed by pyruvate, water dikinase: EPV75_06535.
- Pyruvate <=> Phosphoenolpyruvate. ATP + Pyruvate <=> ADP + Phosphoenolpyruvate (R00200, EC 2.7.1.40). Catalysed by pyruvate kinase: pyk (EPV75_01805), EPV75_10215.
- Pyruvate <=> Acetyl-CoA. Pyruvate + CoA + NAD+ <=> Acetyl-CoA + CO2 + NADH + H+ (R00209, EC 1.2.1.104). Catalysed by pyruvate dehydrogenase E1 component: aceE (EPV75_05660); dihydrolipoyl dehydrogenase: lpdA, EPV75_07995; pyruvate dehydrogenase E2 component (dihydrolipoyllysine-residue acetyltransferase): aceF (EPV75_05665).
- Pyruvate <=> Acetyl-CoA. 2 Reduced ferredoxin + Acetyl-CoA + CO2 + 2 H+ <=> 2 Oxidized ferredoxin + Pyruvate + CoA (R01196, EC 1.2.7.11). Catalysed by 2-oxoglutarate/2-oxoacid ferredoxin oxidoreductase subunit alpha: EPV75_09185; 2-oxoglutarate/2-oxoacid ferredoxin oxidoreductase subunit beta: EPV75_09190.
- L-Tyrosine <=> 3-(4-Hydroxyphenyl)pyruvate. L-Tyrosine + 2-Oxoglutarate <=> 3-(4-Hydroxyphenyl)pyruvate + L-Glutamate (R00734, EC 2.6.1.1, 2.6.1.9). Catalysed by aspartate aminotransferase: EPV75_09410; histidinol-phosphate aminotransferase: EPV75_03605, EPV75_06575.
- Dimethylallyl diphosphate <=> tRNA containing 6-isopentenyladenosine. Dimethylallyl diphosphate + tRNA adenine <=> Diphosphate + tRNA containing 6-isopentenyladenosine (R01122, EC 2.5.1.75). Catalysed by tRNA dimethylallyltransferase: miaA (EPV75_06010).
- Menaquinone <=> Menaquinol. Menaquinone + H+ + NADH <=> Menaquinol + NAD+ (R02964, EC 1.6.5.2). Catalysed by NAD(P)H dehydrogenase (quinone): EPV75_05285.
- Phylloquinol <=> Phylloquinone. Phylloquinone + NADH + H+ <=> Phylloquinol + NAD+ (R03816, EC 1.6.5.2). Catalysed by NAD(P)H dehydrogenase (quinone): EPV75_05285.
- 2-Oxoglutarate <=> Succinyl-CoA. 2 Reduced ferredoxin + Succinyl-CoA + CO2 + 2 H+ <=> 2 Oxidized ferredoxin + 2-Oxoglutarate + CoA (R01197, EC 1.2.7.11, 1.2.7.3). Catalysed by 2-oxoglutarate/2-oxoacid ferredoxin oxidoreductase subunit alpha: EPV75_09185; 2-oxoglutarate/2-oxoacid ferredoxin oxidoreductase subunit beta: EPV75_09190.
- 2-Oxoglutarate <=> Succinyl-CoA. 2-Oxoglutarate + CoA + NAD+ <=> Succinyl-CoA + CO2 + NADH + H+ (R08549, EC 1.2.1.105). Catalysed by dihydrolipoyl dehydrogenase: lpdA, EPV75_07995.
- L-Glutamate <=> 2-Oxoglutarate. 2 L-Glutamate + NADP+ <=> L-Glutamine + 2-Oxoglutarate + NADPH + H+ (R00114, EC 1.4.1.13). Catalysed by glutamate synthase (NADPH) large chain: EPV75_10785; glutamate synthase (NADPH) small chain: EPV75_10790.
- L-Glutamate <=> L-Glutamyl 5-phosphate. ATP + L-Glutamate <=> ADP + L-Glutamyl 5-phosphate (R00239, EC 2.7.2.11). Catalysed by glutamate 5-kinase: EPV75_02215.
- L-Glutamate <=> N-Acetyl-L-glutamate. Acetyl-CoA + L-Glutamate <=> CoA + N-Acetyl-L-glutamate (R00259, EC 2.3.1.1). Catalysed by glutamate N-acetyltransferase / amino-acid N-acetyltransferase: argJ (EPV75_03600); amino-acid N-acetyltransferase: EPV75_03640.
- N-Acetyl-L-glutamate <=> N-Acetyl-L-glutamate 5-phosphate. ATP + N-Acetyl-L-glutamate <=> ADP + N-Acetyl-L-glutamate 5-phosphate (R02649, EC 2.7.2.8). Catalysed by acetylglutamate kinase: argB (EPV75_10480).
- L-Glutamate + L-Aspartate 4-semialdehyde <=> 2-Oxoglutarate + L-2,4-Diaminobutanoate (R06977, EC 2.6.1.76). Catalysed by diaminobutyrate-2-oxoglutarate transaminase: EPV75_01645, ectB (EPV75_03210).
- Uroporphyrinogen I <=> Coproporphyrinogen I. Uroporphyrinogen I <=> Coproporphyrinogen I + 4 CO2 (R04972, EC 4.1.1.37). Catalysed by uroporphyrinogen decarboxylase: EPV75_00885.
- Heme <=> Biliverdin-IX-delta. Heme + 3 Reduced acceptor + 3 Oxygen <=> Biliverdin-IX-delta + CO + Fe2+ + 3 Acceptor + 3 H2O (R11816, EC 1.14.99.58). Catalysed by heme oxygenase (biliverdin-IX-beta and delta-forming): EPV75_01235.
- 3-Phospho-D-glycerate <=> 3-Phospho-D-glyceroyl phosphate. ATP + 3-Phospho-D-glycerate <=> ADP + 3-Phospho-D-glyceroyl phosphate (R01512, EC 2.7.2.3). Catalysed by phosphoglycerate kinase: pgk (EPV75_01800).
- 3-Phospho-D-glycerate <=> 3-Phosphonooxypyruvate. 3-Phospho-D-glycerate + NAD+ <=> 3-Phosphonooxypyruvate + NADH + H+ (R01513, EC 1.1.1.95). Catalysed by D-3-phosphoglycerate dehydrogenase / 2-oxoglutarate reductase: EPV75_03785.
- L-Serine <=> Pyruvate. L-Serine <=> Pyruvate + Ammonia (R00220, EC 4.3.1.19). Catalysed by threonine dehydratase: ilvA (EPV75_08430).
- L-Serine <=> O-Phospho-L-serine. O-Phospho-L-serine + H2O <=> L-Serine + Orthophosphate (R00582, EC 3.1.3.3). Catalysed by phosphoserine phosphatase: serB (EPV75_08665).
- O-Phospho-L-serine <=> 3-Phosphonooxypyruvate. O-Phospho-L-serine + 2-Oxoglutarate <=> 3-Phosphonooxypyruvate + L-Glutamate (R04173, EC 2.6.1.52). Catalysed by phosphoserine aminotransferase: serC (EPV75_06565).
- L-Cystathionine <=> L-Homocysteine. L-Cystathionine + H2O <=> L-Homocysteine + Ammonia + Pyruvate (R01286, EC 4.4.1.13). Catalysed by cysteine-S-conjugate beta-lyase: EPV75_08320.
- L-Homocysteine <=> L-Methionine. 5-Methyltetrahydrofolate + L-Homocysteine <=> Tetrahydrofolate + L-Methionine (R00946, EC 2.1.1.13). Catalysed by 5-methyltetrahydrofolate--homocysteine methyltransferase: EPV75_01190.
- 2-(2'-Methylthio)ethylmalic acid <=> 3-(2'-Methylthio)ethylmalic acid (R08620, EC 4.2.1.170). Catalysed by 3-isopropylmalate/(R)-2-methylmalate dehydratase large subunit: leuC.
- 2-Oxo-5-methylthiopentanoic acid <=> Homomethionine. 2-Oxo-5-methylthiopentanoic acid + L-Amino acid <=> Homomethionine + 2-Oxo acid (R08622, EC 2.6.1.-). Catalysed by branched-chain amino acid aminotransferase: EPV75_03290, ilvE.
- L-Homocysteine <=> L-Methionine. 5-Methyltetrahydropteroyltri-L-glutamate + L-Homocysteine <=> Tetrahydropteroyltri-L-glutamate + L-Methionine (R04405, EC 2.1.1.14). Catalysed by 5-methyltetrahydropteroyltriglutamate--homocysteine methyltransferase: EPV75_12100.
- D-Glycerate <=> 2-Phospho-D-glycerate. D-Glycerate + ATP <=> 2-Phospho-D-glycerate + ADP (R08572, EC 2.7.1.165). Catalysed by glycerate 2-kinase: EPV75_04380.
- 2-Phospho-D-glycerate <=> Phosphoenolpyruvate. 2-Phospho-D-glycerate <=> Phosphoenolpyruvate + H2O (R00658, EC 4.2.1.11). Catalysed by enolase 1/2/3: EPV75_06955.
- 2-Phospho-D-glycerate <=> 3-Phospho-D-glycerate (R01518, EC 5.4.2.12). Catalysed by 2,3-bisphosphoglycerate-independent phosphoglycerate mutase: EPV75_10780.
- Ammonia <=> L-Glutamine. L-Glutamine + H2O <=> L-Glutamate + Ammonia (R00256, EC 6.3.5.5). Catalysed by carbamoyl-phosphate synthase large subunit: EPV75_04940; carbamoyl-phosphate synthase small subunit: EPV75_04935.
- L-Proline <=> (S)-1-Pyrroline-5-carboxylate. L-Proline + NAD+ <=> (S)-1-Pyrroline-5-carboxylate + NADH + H+ (R01248, EC 1.5.1.2). Catalysed by pyrroline-5-carboxylate reductase: EPV75_10130.
- L-Proline <=> (S)-1-Pyrroline-5-carboxylate. L-Proline + NADP+ <=> (S)-1-Pyrroline-5-carboxylate + NADPH + H+ (R01251, EC 1.5.1.2). Catalysed by pyrroline-5-carboxylate reductase: EPV75_10130.
- CDP-diacylglycerol <=> Phosphatidylserine. CDP-diacylglycerol + L-Serine <=> CMP + Phosphatidylserine (R01800, EC 2.7.8.8). Catalysed by CDP-diacylglycerol---serine O-phosphatidyltransferase: pssA (EPV75_03700).
- Phosphatidylserine <=> Phosphatidylethanolamine. Phosphatidylserine <=> Phosphatidylethanolamine + CO2 (R02055, EC 4.1.1.65). Catalysed by phosphatidylserine decarboxylase: psd (EPV75_05100).
- Phosphatidylethanolamine <=> Phosphatidate. Phosphatidylethanolamine + H2O <=> Ethanolamine + Phosphatidate (R02051, EC 3.1.4.4). Catalysed by phospholipase D1/2: EPV75_06270.
- Phosphatidate <=> CDP-diacylglycerol. CTP + Phosphatidate <=> Diphosphate + CDP-diacylglycerol (R01799, EC 2.7.7.41). Catalysed by phosphatidate cytidylyltransferase: EPV75_07055.
- Phosphatidylcholine <=> Phosphatidate. Phosphatidylcholine + H2O <=> Phosphatidate + Choline (R01310, EC 3.1.4.4). Catalysed by phospholipase D1/2: EPV75_06270.
- Phosphatidate <=> 1-Acyl-sn-glycerol 3-phosphate. Phosphatidate + CoA <=> 1-Acyl-sn-glycerol 3-phosphate + Acyl-CoA (R02241, EC 2.3.1.51). Catalysed by 1-acyl-sn-glycerol-3-phosphate acyltransferase: EPV75_02275.
- 1,2-Diacyl-sn-glycerol <=> Phosphatidate. ATP + 1,2-Diacyl-sn-glycerol <=> ADP + Phosphatidate (R02240, EC 2.7.1.107). Catalysed by diacylglycerol kinase (ATP): EPV75_05940, EPV75_08565.
- Phosphatidylcholine <=> (9Z,12Z,15Z)-Octadecatrienoic acid. Phosphatidylcholine + H2O <=> 1-Acyl-sn-glycero-3-phosphocholine + (9Z,12Z,15Z)-Octadecatrienoic acid (R07859, EC 3.1.1.4). Catalysed by phospholipase A1/A2: EPV75_03055.
- Phosphatidylcholine <=> (9Z,12Z,15Z)-Octadecatrienoic acid. Phosphatidylcholine + H2O <=> 2-Acyl-sn-glycero-3-phosphocholine + (9Z,12Z,15Z)-Octadecatrienoic acid (R07860, EC 3.1.1.32). Catalysed by phospholipase A1/A2: EPV75_03055.
- ADP <=> ATP. ATP + NDP <=> ADP + Nucleoside triphosphate (R00331, EC 2.7.4.6). Catalysed by nucleoside-diphosphate kinase: EPV75_03745.
- L-Glutamate 5-semialdehyde <=> L-Glutamyl 5-phosphate. L-Glutamate 5-semialdehyde + Orthophosphate + NADP+ <=> L-Glutamyl 5-phosphate + NADPH + H+ (R03313, EC 1.2.1.41). Catalysed by glutamate-5-semialdehyde dehydrogenase: EPV75_03015.
- N-Acetyl-L-glutamate 5-semialdehyde <=> N-Acetyl-L-glutamate 5-phosphate. N-Acetyl-L-glutamate 5-semialdehyde + Orthophosphate + NADP+ <=> N-Acetyl-L-glutamate 5-phosphate + NADPH + H+ (R03443, EC 1.2.1.38). Catalysed by N-acetyl-gamma-glutamyl-phosphate reductase: EPV75_02230.
- L-Ornithine <=> Putrescine. L-Ornithine <=> Putrescine + CO2 (R00670, EC 4.1.1.17). Catalysed by ornithine decarboxylase: EPV75_01875.
- S-Adenosylmethioninamine + Putrescine <=> Spermidine. S-Adenosylmethioninamine + Putrescine <=> 5'-Methylthioadenosine + Spermidine (R01920, EC 2.5.1.16). Catalysed by spermidine synthase: EPV75_01870.
- sn-Glycerol 3-phosphate <=> Glycerone phosphate. sn-Glycerol 3-phosphate + NAD+ <=> Glycerone phosphate + NADH + H+ (R00842, EC 1.1.1.94). Catalysed by glycerol-3-phosphate dehydrogenase (NAD(P)+): EPV75_10760.
- sn-Glycerol 3-phosphate <=> Glycerone phosphate. sn-Glycerol 3-phosphate + NADP+ <=> Glycerone phosphate + NADPH + H+ (R00844, EC 1.1.1.94). Catalysed by glycerol-3-phosphate dehydrogenase (NAD(P)+): EPV75_10760.
- sn-Glycerol 3-phosphate <=> 1-Acyl-sn-glycerol 3-phosphate. Acyl phosphate + sn-Glycerol 3-phosphate <=> 1-Acyl-sn-glycerol 3-phosphate + Orthophosphate (R12241, EC 2.3.1.275). Catalysed by acyl phosphate:glycerol-3-phosphate acyltransferase: plsY (EPV75_09990).
- D-Ribulose 5-phosphate <=> D-Xylulose 5-phosphate (R01529, EC 5.1.3.1). Catalysed by ribulose-phosphate 3-epimerase: EPV75_01835.
- 2-Polyprenyl-6-methoxyphenol <=> 2-Polyprenyl-6-methoxy-1,4-benzoquinone. 2-Polyprenyl-6-methoxyphenol + Oxygen <=> 2-Polyprenyl-6-methoxy-1,4-benzoquinone + H2O (R08773, EC 1.14.13.-). Catalysed by 2-octaprenyl-6-methoxyphenol hydroxylase: EPV75_08405.
- 2-Polyprenyl-6-methoxy-1,4-benzoquinone <=> 2-Polyprenyl-3-methyl-6-methoxy-1,4-benzoquinone. 2-Polyprenyl-6-methoxy-1,4-benzoquinone + S-Adenosyl-L-methionine <=> 2-Polyprenyl-3-methyl-6-methoxy-1,4-benzoquinone + S-Adenosyl-L-homocysteine (R08774). Catalysed by demethylmenaquinone methyltransferase / 2-methoxy-6-polyprenyl-1,4-benzoquinol methylase: ubiE.
- D-Fructose 6-phosphate <=> D-Fructose 1,6-bisphosphate. ATP + D-Fructose 6-phosphate <=> ADP + D-Fructose 1,6-bisphosphate (R00756, EC 2.7.1.11). Catalysed by ATP-dependent phosphofructokinase / diphosphate-dependent phosphofructokinase: EPV75_08490.
- D-Fructose 1,6-bisphosphate <=> Glycerone phosphate + D-Glyceraldehyde 3-phosphate (R01068, EC 4.1.2.13). Catalysed by fructose-bisphosphate aldolase, class II: EPV75_01810.
- D-Glyceraldehyde 3-phosphate <=> Glycerone phosphate (R01015, EC 5.3.1.1). Catalysed by triosephosphate isomerase (TIM): EPV75_04630.
- D-Glyceraldehyde 3-phosphate <=> 3-Phospho-D-glyceroyl phosphate. D-Glyceraldehyde 3-phosphate + Orthophosphate + NAD+ <=> 3-Phospho-D-glyceroyl phosphate + NADH + H+ (R01061, EC 1.2.1.12). Catalysed by glyceraldehyde 3-phosphate dehydrogenase (phosphorylating): gap (EPV75_01795).
- D-Glyceraldehyde 3-phosphate + D-Fructose 6-phosphate <=> D-Erythrose 4-phosphate + D-Xylulose 5-phosphate. D-Fructose 6-phosphate + D-Glyceraldehyde 3-phosphate <=> D-Erythrose 4-phosphate + D-Xylulose 5-phosphate (R01067, EC 2.2.1.1). Catalysed by transketolase: tkt (EPV75_01790).
- D-Glyceraldehyde 3-phosphate + Sedoheptulose 7-phosphate <=> D-Xylulose 5-phosphate + D-Ribose 5-phosphate. Sedoheptulose 7-phosphate + D-Glyceraldehyde 3-phosphate <=> D-Ribose 5-phosphate + D-Xylulose 5-phosphate (R01641, EC 2.2.1.1). Catalysed by transketolase: tkt.
- D-Ribose 5-phosphate <=> 5-Phospho-alpha-D-ribose 1-diphosphate. ATP + D-Ribose 5-phosphate <=> AMP + 5-Phospho-alpha-D-ribose 1-diphosphate (R01049, EC 2.7.6.1). Catalysed by ribose-phosphate pyrophosphokinase: EPV75_02380.
- D-Ribose 5-phosphate <=> D-Ribulose 5-phosphate (R01056, EC 5.3.1.6). Catalysed by ribose 5-phosphate isomerase A: rpiA (EPV75_08455).
- D-Fructose 6-phosphate <=> D-Fructose 1,6-bisphosphate. D-Fructose 1,6-bisphosphate + H2O <=> D-Fructose 6-phosphate + Orthophosphate (R00762, EC 3.1.3.11). Catalysed by fructose-1,6-bisphosphatase I: EPV75_08015.
- D-Fructose 6-phosphate <=> D-Fructose 1,6-bisphosphate. Diphosphate + D-Fructose 6-phosphate <=> Orthophosphate + D-Fructose 1,6-bisphosphate (R00764, EC 2.7.1.90). Catalysed by ATP-dependent phosphofructokinase / diphosphate-dependent phosphofructokinase: EPV75_08490.
- 2-Oxoadipate <=> Glutaryl-CoA. 2-Oxoadipate + CoA + NAD+ <=> Glutaryl-CoA + CO2 + NADH + H+ (R01933, EC 1.2.1.-). Catalysed by dihydrolipoyl dehydrogenase: lpdA, EPV75_07995.
- Indole <=> L-Tryptophan. L-Serine + Indole <=> L-Tryptophan + H2O (R00674, EC 4.2.1.20). Catalysed by tryptophan synthase alpha chain: EPV75_04575; tryptophan synthase beta chain: trpB.
- S-Adenosyl-L-methionine <=> S-Adenosylmethioninamine. S-Adenosyl-L-methionine + H+ <=> S-Adenosylmethioninamine + CO2 (R00178, EC 4.1.1.50). Catalysed by S-adenosylmethionine decarboxylase: speD (EPV75_01865).
- Urea <=> Urea-1-carboxylate. ATP + Urea + HCO3- <=> ADP + Orthophosphate + Urea-1-carboxylate (R00774, EC 6.3.4.6). Catalysed by urea/guanidine carboxylase: uca (EPV75_09635).
- Urea-1-carboxylate <=> CO2. Urea-1-carboxylate + H2O <=> 2 CO2 + 2 Ammonia (R00005, EC 3.5.1.54). Catalysed by allophanate hydrolase: atzF (EPV75_09640).
- Prephenate <=> 3-(4-Hydroxyphenyl)pyruvate. Prephenate + NAD+ <=> 3-(4-Hydroxyphenyl)pyruvate + CO2 + NADH + H+ (R01728, EC 1.3.1.12). Catalysed by prephenate dehydrogenase: EPV75_06580.
- Isocitrate <=> Oxalosuccinate. Isocitrate + NADP+ <=> Oxalosuccinate + NADPH + H+ (R01899, EC 1.1.1.42). Catalysed by isocitrate dehydrogenase: EPV75_06080.
- Oxalosuccinate <=> 2-Oxoglutarate. Oxalosuccinate <=> 2-Oxoglutarate + CO2 (R00268, EC 1.1.1.42). Catalysed by isocitrate dehydrogenase: EPV75_06080.
- (S)-Malate <=> Oxaloacetate. (S)-Malate + Quinone <=> Oxaloacetate + Hydroquinone (R00361, EC 1.1.5.4). Catalysed by malate dehydrogenase (quinone): EPV75_10350.
- (S)-Malate <=> Fumarate. (S)-Malate <=> Fumarate + H2O (R01082, EC 4.2.1.2). Catalysed by fumarate hydratase, class II: EPV75_07510.
- D-Glucose 1-phosphate <=> alpha-D-Glucose 6-phosphate (R00959, EC 5.4.2.2). Catalysed by phosphoglucomutase: EPV75_11205; phosphomannomutase / phosphoglucomutase: EPV75_10510.
- alpha-D-Glucose 6-phosphate <=> beta-D-Glucose 6-phosphate (R02739, EC 5.1.3.15, 5.3.1.9). Catalysed by glucose-6-phosphate 1-epimerase: EPV75_11735; glucose-6-phosphate isomerase: EPV75_03690.
- beta-D-Glucose 6-phosphate <=> D-Glucono-1,5-lactone 6-phosphate. beta-D-Glucose 6-phosphate + NADP+ <=> D-Glucono-1,5-lactone 6-phosphate + NADPH + H+ (R02736, EC 1.1.1.363, 1.1.1.49). Catalysed by glucose-6-phosphate 1-dehydrogenase: EPV75_06685.
- D-Glucono-1,5-lactone 6-phosphate <=> 6-Phospho-D-gluconate. D-Glucono-1,5-lactone 6-phosphate + H2O <=> 6-Phospho-D-gluconate (R02035, EC 3.1.1.31). Catalysed by 6-phosphogluconolactonase: pgl (EPV75_06680).
- 6-Phospho-D-gluconate <=> D-Ribulose 5-phosphate. 6-Phospho-D-gluconate + NADP+ <=> D-Ribulose 5-phosphate + CO2 + NADPH + H+ (R01528, EC 1.1.1.44). Catalysed by 6-phosphogluconate dehydrogenase: gnd (EPV75_06690).
- 6-Phospho-D-gluconate <=> D-Ribulose 5-phosphate. 6-Phospho-D-gluconate + NAD+ <=> D-Ribulose 5-phosphate + CO2 + NADH + H+ (R10221, EC 1.1.1.343). Catalysed by 6-phosphogluconate dehydrogenase: gnd.
- beta-D-Glucose 6-phosphate <=> D-Glucono-1,5-lactone 6-phosphate. beta-D-Glucose 6-phosphate + NAD+ <=> D-Glucono-1,5-lactone 6-phosphate + NADH + H+ (R10907, EC 1.1.1.363). Catalysed by glucose-6-phosphate 1-dehydrogenase: EPV75_06685.
- alpha-D-Glucose 6-phosphate <=> beta-D-Fructose 6-phosphate (R02740, EC 5.3.1.9). Catalysed by glucose-6-phosphate isomerase: EPV75_03690.
- alpha-D-Glucose 6-phosphate <=> D-Fructose 6-phosphate (R13199, EC 5.3.1.9). Catalysed by glucose-6-phosphate isomerase: EPV75_03690.
- D-Glucose 1-phosphate <=> D-Glucose 6-phosphate (R08639, EC 5.4.2.2). Catalysed by phosphoglucomutase: EPV75_11205; phosphomannomutase / phosphoglucomutase: EPV75_10510.
- D-Glucose 6-phosphate <=> D-Glucose. ATP + D-Glucose <=> ADP + D-Glucose 6-phosphate (R00299, EC 2.7.1.2). Catalysed by glucokinase: glk (EPV75_03150).
- D-Glucose 6-phosphate <=> D-Fructose 6-phosphate (R00771, EC 5.3.1.9). Catalysed by glucose-6-phosphate isomerase: EPV75_03690.
- 1D-myo-Inositol 3-phosphate <=> myo-Inositol. 1D-myo-Inositol 3-phosphate + H2O <=> myo-Inositol + Orthophosphate (R01187, EC 3.1.3.25). Catalysed by myo-inositol-1(or 4)-monophosphatase: EPV75_03720, EPV75_05625.
- Starch <=> D-Glucose 1-phosphate. Starch + Orthophosphate <=> Amylose + D-Glucose 1-phosphate (R02111, EC 2.4.1.1). Catalysed by glycogen phosphorylase: EPV75_03180; 4-alpha-glucanotransferase: malQ (EPV75_03165).
- L-Homoserine <=> O-Succinyl-L-homoserine. Succinyl-CoA + L-Homoserine <=> CoA + O-Succinyl-L-homoserine (R01777, EC 2.3.1.46). Catalysed by homoserine O-acetyltransferase/O-succinyltransferase: EPV75_10140.
- Succinate <=> Succinyl-CoA. ATP + Succinate + CoA <=> ADP + Orthophosphate + Succinyl-CoA (R00405, EC 6.2.1.5). Catalysed by succinyl-CoA synthetase alpha subunit: sucD (EPV75_07445); succinyl-CoA synthetase beta subunit: EPV75_07450.
- Succinate <=> Fumarate. Quinone + Succinate <=> Hydroquinone + Fumarate (R02164, EC 1.3.5.1). Catalysed by succinate dehydrogenase flavoprotein subunit: sdhA (EPV75_11265); succinate dehydrogenase iron-sulfur subunit: EPV75_11260; succinate dehydrogenase cytochrome b subunit: sdhC (EPV75_11275); succinate dehydrogenase membrane anchor subunit: sdhD (EPV75_11270).
- L-Threonine <=> 2-Oxobutanoate. L-Threonine <=> 2-Oxobutanoate + Ammonia (R00996, EC 4.3.1.19). Catalysed by threonine dehydratase: ilvA.
- Fe-coproporphyrin III <=> Coproporphyrin III. Fe-coproporphyrin III + 2 H+ <=> Coproporphyrin III + Fe2+ (R11329, EC 4.99.1.9). Catalysed by protoporphyrin/coproporphyrin ferrochelatase: EPV75_10310.
- Aminofructose 6-phosphate <=> Iminoerythrose 4-phosphate. Aminofructose 6-phosphate + D-Ribose 5-phosphate <=> Iminoerythrose 4-phosphate + Sedoheptulose 7-phosphate (R06590, EC 2.2.1.1). Catalysed by transketolase: tkt.
- AMP <=> ADP. ATP + AMP <=> 2 ADP (R00127, EC 2.7.4.3). Catalysed by adenylate kinase: EPV75_11410.
- IMP <=> 1-(5'-Phosphoribosyl)-5-formamido-4-imidazolecarboxamide. IMP + H2O <=> 1-(5'-Phosphoribosyl)-5-formamido-4-imidazolecarboxamide (R01127, EC 3.5.4.10). Catalysed by phosphoribosylaminoimidazolecarboxamide formyltransferase / IMP cyclohydrolase: purH (EPV75_02800).
- IMP <=> Xanthosine 5'-phosphate. IMP + NAD+ + H2O <=> Xanthosine 5'-phosphate + NADH + H+ (R01130, EC 1.1.1.205). Catalysed by IMP dehydrogenase: guaB (EPV75_08645).
- Xanthosine 5'-phosphate <=> Xanthine. Xanthosine 5'-phosphate + Diphosphate <=> Xanthine + 5-Phospho-alpha-D-ribose 1-diphosphate (R02142, EC 2.4.2.22). Catalysed by xanthine phosphoribosyltransferase: EPV75_09815.
- Xanthosine 5'-phosphate <=> Xanthosine. Xanthosine 5'-phosphate + H2O <=> Xanthosine + Orthophosphate (R02719, EC 3.1.3.5). Catalysed by 5'/3'-nucleotidase: surE (EPV75_06940).
- Xanthosine <=> Xanthine. Xanthosine + Orthophosphate <=> Xanthine + alpha-D-Ribose 1-phosphate (R02297, EC 2.4.2.1). Catalysed by purine/pyrimidine-nucleoside phosphorylase: EPV75_08240.
- L-Asparagine <=> L-Aspartate. L-Asparagine + H2O <=> L-Aspartate + Ammonia (R00485, EC 3.5.1.1). Catalysed by L-asparaginase: EPV75_06835.
- L-Asparagine <=> L-Aspartate. ATP + L-Aspartate + L-Glutamine + H2O <=> AMP + Diphosphate + L-Asparagine + L-Glutamate (R00578, EC 6.3.5.4). Catalysed by asparagine synthase (glutamine-hydrolysing): EPV75_03625.
- Ethanol <=> Acetaldehyde. Ethanol + NADP+ <=> Acetaldehyde + NADPH + H+ (R00746, EC 1.1.1.2). Catalysed by alcohol dehydrogenase (NADP+): EPV75_04085.
- Ethanol <=> Acetaldehyde. Ethanol + NAD+ <=> Acetaldehyde + NADH + H+ (R00754, EC 1.1.1.1). Catalysed by S-(hydroxymethyl)glutathione dehydrogenase / alcohol dehydrogenase: EPV75_06280.
- 5-Phosphoribosylamine <=> 5-Phospho-alpha-D-ribose 1-diphosphate. 5-Phosphoribosylamine + Diphosphate + L-Glutamate <=> L-Glutamine + 5-Phospho-alpha-D-ribose 1-diphosphate + H2O (R01072, EC 2.4.2.14). Catalysed by amidophosphoribosyltransferase: EPV75_04595.
- L-Leucine <=> 4-Methyl-2-oxopentanoate. L-Leucine + 2-Oxoglutarate <=> 4-Methyl-2-oxopentanoate + L-Glutamate (R01090, EC 2.6.1.42). Catalysed by branched-chain amino acid aminotransferase: EPV75_03290, ilvE.
- beta-D-Glucose <=> beta-D-Glucose 6-phosphate. ATP + beta-D-Glucose <=> ADP + beta-D-Glucose 6-phosphate (R01600, EC 2.7.1.2). Catalysed by glucokinase: glk.
- Apo-[acyl-carrier protein] <=> Acyl-carrier protein. CoA + Apo-[acyl-carrier protein] <=> Adenosine 3',5'-bisphosphate + Acyl-carrier protein (R01625, EC 2.7.8.7). Catalysed by holo-[acyl-carrier protein] synthase: EPV75_04160.
- alpha-D-Glucose <=> alpha-D-Glucose 6-phosphate. ATP + alpha-D-Glucose <=> ADP + alpha-D-Glucose 6-phosphate (R01786, EC 2.7.1.2). Catalysed by glucokinase: glk.
- N-Acetylornithine <=> N-Acetyl-L-glutamate 5-semialdehyde. N-Acetylornithine + 2-Oxoglutarate <=> N-Acetyl-L-glutamate 5-semialdehyde + L-Glutamate (R02283, EC 2.6.1.11). Catalysed by acetylornithine/N-succinyldiaminopimelate aminotransferase: EPV75_03285.
- 5-Phosphoribosylamine <=> 5'-Phosphoribosylglycinamide. ATP + 5-Phosphoribosylamine + Glycine <=> ADP + Orthophosphate + 5'-Phosphoribosylglycinamide (R04144, EC 6.3.4.13). Catalysed by phosphoribosylamine---glycine ligase: purD (EPV75_02795).
- 5'-Phosphoribosylglycinamide <=> 5'-Phosphoribosyl-N-formylglycinamide. 10-Formyltetrahydrofolate + 5'-Phosphoribosylglycinamide <=> Tetrahydrofolate + 5'-Phosphoribosyl-N-formylglycinamide (R04325, EC 2.1.2.2). Catalysed by phosphoribosylglycinamide formyltransferase 1: EPV75_05860.
- 5'-Phosphoribosyl-N-formylglycinamide <=> 2-(Formamido)-N1-(5'-phosphoribosyl)acetamidine. ATP + 5'-Phosphoribosyl-N-formylglycinamide + L-Glutamine + H2O <=> ADP + Orthophosphate + 2-(Formamido)-N1-(5'-phosphoribosyl)acetamidine + L-Glutamate (R04463, EC 6.3.5.3). Catalysed by phosphoribosylformylglycinamidine synthase: EPV75_08365.
- 2-(Formamido)-N1-(5'-phosphoribosyl)acetamidine <=> Aminoimidazole ribotide. ATP + 2-(Formamido)-N1-(5'-phosphoribosyl)acetamidine <=> ADP + Orthophosphate + Aminoimidazole ribotide (R04208, EC 6.3.3.1). Catalysed by phosphoribosylformylglycinamidine cyclo-ligase: EPV75_05865.
- Aminoimidazole ribotide <=> 5-Carboxyamino-1-(5-phospho-D-ribosyl)imidazole. ATP + Aminoimidazole ribotide + HCO3- <=> ADP + Orthophosphate + 5-Carboxyamino-1-(5-phospho-D-ribosyl)imidazole (R07404, EC 6.3.4.18). Catalysed by 5-(carboxyamino)imidazole ribonucleotide synthase: EPV75_10025.
- 5-Carboxyamino-1-(5-phospho-D-ribosyl)imidazole <=> 1-(5-Phospho-D-ribosyl)-5-amino-4-imidazolecarboxylate (R07405, EC 5.4.99.18). Catalysed by 5-(carboxyamino)imidazole ribonucleotide mutase: purE (EPV75_10030).
- 1-(5-Phospho-D-ribosyl)-5-amino-4-imidazolecarboxylate <=> 1-(5'-Phosphoribosyl)-5-amino-4-(N-succinocarboxamide)-imidazole. ATP + 1-(5-Phospho-D-ribosyl)-5-amino-4-imidazolecarboxylate + L-Aspartate <=> ADP + Orthophosphate + 1-(5'-Phosphoribosyl)-5-amino-4-(N-succinocarboxamide)-imidazole (R04591, EC 6.3.2.6). Catalysed by phosphoribosylaminoimidazole-succinocarboxamide synthase: EPV75_01825.
- 1-(5'-Phosphoribosyl)-5-amino-4-(N-succinocarboxamide)-imidazole <=> 1-(5'-Phosphoribosyl)-5-amino-4-imidazolecarboxamide. 1-(5'-Phosphoribosyl)-5-amino-4-(N-succinocarboxamide)-imidazole <=> Fumarate + 1-(5'-Phosphoribosyl)-5-amino-4-imidazolecarboxamide (R04559, EC 4.3.2.2). Catalysed by adenylosuccinate lyase: EPV75_06230.
- 1-(5'-Phosphoribosyl)-5-amino-4-imidazolecarboxamide <=> 1-(5'-Phosphoribosyl)-5-formamido-4-imidazolecarboxamide. 10-Formyltetrahydrofolate + 1-(5'-Phosphoribosyl)-5-amino-4-imidazolecarboxamide <=> Tetrahydrofolate + 1-(5'-Phosphoribosyl)-5-formamido-4-imidazolecarboxamide (R04560, EC 2.1.2.3). Catalysed by phosphoribosylaminoimidazolecarboxamide formyltransferase / IMP cyclohydrolase: purH.
- 5'-Phosphoribosylglycinamide <=> 5'-Phosphoribosyl-N-formylglycinamide. Formate + ATP + 5'-Phosphoribosylglycinamide <=> ADP + Orthophosphate + 5'-Phosphoribosyl-N-formylglycinamide (R06974, EC 6.3.1.21). Catalysed by phosphoribosylglycinamide formyltransferase 2: EPV75_11720.
- 2-Octaprenyl-6-methoxy-1,4-benzoquinone <=> 2-Octaprenyl-3-methyl-6-methoxy-1,4-benzoquinone. 2-Octaprenyl-6-methoxy-1,4-benzoquinone + S-Adenosyl-L-methionine <=> 2-Octaprenyl-3-methyl-6-methoxy-1,4-benzoquinone + S-Adenosyl-L-homocysteine (R04990). Catalysed by demethylmenaquinone methyltransferase / 2-methoxy-6-polyprenyl-1,4-benzoquinol methylase: ubiE.
- 2-Octaprenyl-3-methyl-5-hydroxy-6-methoxy-1,4-benzoquinone <=> Ubiquinone-8. 2-Octaprenyl-3-methyl-5-hydroxy-6-methoxy-1,4-benzoquinone + S-Adenosyl-L-methionine <=> Ubiquinone-8 + S-Adenosyl-L-homocysteine (R05614, EC 2.1.1.64). Catalysed by 2-polyprenyl-6-hydroxyphenyl methylase / 3-demethylubiquinone-9 3-methyltransferase: ubiG.
- UDP-glucose <=> D-Glucose 1-phosphate. UTP + D-Glucose 1-phosphate <=> Diphosphate + UDP-glucose (R00289, EC 2.7.7.9). Catalysed by UTP--glucose-1-phosphate uridylyltransferase: galU (EPV75_03685).
- D-Fructose <=> D-Fructose 6-phosphate. ATP + D-Fructose <=> ADP + D-Fructose 6-phosphate (R00760, EC 2.7.1.4). Catalysed by fructokinase: EPV75_04970, EPV75_09720.
- UDP-glucose <=> Sucrose 6'-phosphate. UDP-glucose + D-Fructose 6-phosphate <=> UDP + Sucrose 6'-phosphate (R00766, EC 2.4.1.14). Catalysed by sucrose-phosphate synthase: EPV75_09710.
- Sucrose 6'-phosphate <=> Sucrose. Sucrose 6'-phosphate + H2O <=> Sucrose + Orthophosphate (R00805, EC 3.1.3.24). Catalysed by sucrose-6-phosphatase: EPV75_09715.
- Enzyme N6-(dihydrolipoyl)lysine + NAD+ <=> Enzyme N6-(lipoyl)lysine + NADH + H+ (R07618, EC 1.8.1.4). Catalysed by dihydrolipoyl dehydrogenase: lpdA, EPV75_07995.

Other genes on the map
- plsX (EPV75_03980): phosphate acyltransferase PlsX [K03621; EC 2.3.1.274]

Name of this pathway: Biosynthesis of secondary metabolites - Hydrogenovibrio thermophilus
KEGG pathway htr01110

Modules complete in this genome
- Valine/isoleucine biosynthesis, pyruvate => valine / 2-oxobutanoate => isoleucine (M00019)
- Shikimate pathway, phosphoenolpyruvate + erythrose-4P => chorismate (M00022)
- Tryptophan biosynthesis, chorismate => tryptophan (M00023)
- C10-C20 isoprenoid biosynthesis, bacteria (M00364)
- Histidine biosynthesis, PRPP => histidine (M00026)
- Threonine biosynthesis, aspartate => homoserine => threonine (M00018)
- Heme biosynthesis, plants and bacteria, glutamate => heme (M00121)
- Leucine biosynthesis, 2-oxoisovalerate => 2-oxoisocaproate (M00432)
- Siroheme biosynthesis, glutamyl-tRNA => siroheme (M00846)
- dTDP-L-Rha biosynthesis, Glc-1P => dTDP-L-Rha (M00793)
